# Arginine and proline metabolism - Helicobacter pylori oki422
KEGG pathway hpyf00330
Organism: Helicobacter pylori oki422 (Prokaryotes > Bacteria > Campylobacterota > Helicobacter)
The steps and any description are KEGG's general ones. This genome's genes are matched to them by orthology.
Class: Metabolism > Amino acid metabolism

[Proline degradation, proline => glutamate (module M00970, complete in this genome)]
Step 1: L-Proline => (S)-1-Pyrroline-5-carboxylate. L-Proline + Quinone <=> (S)-1-Pyrroline-5-carboxylate + Hydroquinone (R01253, EC 1.5.5.2). Catalysed by RHH-type transcriptional regulator, proline utilization regulon repressor / proline dehydrogenase / delta 1-pyrroline-5-carboxylate dehydrogenase: HPOKI422_00545.
Step 2: (S)-1-Pyrroline-5-carboxylate <=> L-Glutamate 5-semialdehyde. L-Glutamate 5-semialdehyde <=> (S)-1-Pyrroline-5-carboxylate + H2O (R03314). Non-enzymatic.
Step 3: L-Glutamate 5-semialdehyde => L-Glutamate. L-Glutamate 5-semialdehyde + NADP+ + H2O <=> L-Glutamate + NADPH + H+ (R13148, EC 1.2.1.88). Catalysed by RHH-type transcriptional regulator, proline utilization regulon repressor / proline dehydrogenase / delta 1-pyrroline-5-carboxylate dehydrogenase: HPOKI422_00545.

[Polyamine biosynthesis, arginine => agmatine => putrescine => spermidine (module M00133, partly present)]
Step 1: L-Arginine => Agmatine. L-Arginine <=> Agmatine + CO2 (R00566, EC 4.1.1.19). Catalysed by arginine decarboxylase: HPOKI422_05440.
Step 2: Agmatine => Putrescine. Reaction R01157. No gene is listed for this step.
Step 3: New starting compound: S-Adenosyl-L-methionine => S-Adenosylmethioninamine. Reaction R00178. No gene is listed for this step.
Step 4: S-Adenosylmethioninamine + Putrescine => Spermidine. S-Adenosylmethioninamine + Putrescine <=> 5'-Methylthioadenosine + Spermidine (R01920, EC 2.5.1.16). Catalysed by spermidine synthase: speE (HPOKI422_02845).

[Further reactions]
- (S)-1-Pyrroline-5-carboxylate <=> L-Proline. L-Proline + NADP+ <=> (S)-1-Pyrroline-5-carboxylate + NADPH + H+ (R01251, EC 1.5.1.2). Catalysed by pyrroline-5-carboxylate reductase: HPOKI422_06125.
- (S)-1-Pyrroline-5-carboxylate <=> L-Proline. L-Proline + NAD+ <=> (S)-1-Pyrroline-5-carboxylate + NADH + H+ (R01248, EC 1.5.1.2). Catalysed by pyrroline-5-carboxylate reductase: HPOKI422_06125.
- L-Arginine => L-Ornithine. L-Arginine + H2O <=> L-Ornithine + Urea (R00551, EC 3.5.3.1). Catalysed by arginase: HPOKI422_07835.
- 4-Guanidinobutanamide => 4-Guanidinobutanoate. 4-Guanidinobutanamide + H2O <=> 4-Guanidinobutanoate + Ammonia (R03180, EC 3.5.1.4). Catalysed by amidase: amiE (HPOKI422_01765).
- Agmatine => N-Carbamoylputrescine. Agmatine + H2O <=> N-Carbamoylputrescine + Ammonia (R01416, EC 3.5.3.12). Catalysed by agmatine deiminase: HPOKI422_00275.
- N-Carbamoylputrescine => Putrescine. N-Carbamoylputrescine + H2O <=> Putrescine + CO2 + Ammonia (R01152, EC 3.5.1.53). Catalysed by N-carbamoylputrescine amidase: HPOKI422_03240.
- Agmatine => N1-[(S)-3-amino-3-carboxypropyl]agmatine. N1-[(S)-3-amino-3-carboxypropyl]agmatine + NADP+ + H2O <=> Agmatine + L-Aspartate 4-semialdehyde + NADPH + H+ (R13291, EC 1.5.1.55). Catalysed by carboxyaminopropylagmatine dehydrogenase: HPOKI422_07650.
- N1-[(S)-3-amino-3-carboxypropyl]agmatine => N1-(3-Aminopropyl)agmatine. N1-[(S)-3-amino-3-carboxypropyl]agmatine <=> N1-(3-Aminopropyl)agmatine + CO2 (R13284, EC 4.1.1.127). Catalysed by carboxyaminopropylagmatine decarboxylase: HPOKI422_00130.
- L-Glutamate 5-semialdehyde => L-Glutamate. L-Glutamate 5-semialdehyde + NAD+ + H2O <=> L-Glutamate + NADH + H+ (R00245, EC 1.2.1.88). Catalysed by RHH-type transcriptional regulator, proline utilization regulon repressor / proline dehydrogenase / delta 1-pyrroline-5-carboxylate dehydrogenase: HPOKI422_00545.
- (S)-1-Pyrroline-5-carboxylate => L-Glutamate. (S)-1-Pyrroline-5-carboxylate + NAD+ + 2 H2O <=> L-Glutamate + NADH + H+ (R00707, EC 1.2.1.88). Catalysed by RHH-type transcriptional regulator, proline utilization regulon repressor / proline dehydrogenase / delta 1-pyrroline-5-carboxylate dehydrogenase: HPOKI422_00545.
- L-1-Pyrroline-3-hydroxy-5-carboxylate => Hydroxyproline. Hydroxyproline + NAD+ <=> L-1-Pyrroline-3-hydroxy-5-carboxylate + NADH + H+ (R03291, EC 1.5.1.2). Catalysed by pyrroline-5-carboxylate reductase: HPOKI422_06125.
- L-1-Pyrroline-3-hydroxy-5-carboxylate => Hydroxyproline. Hydroxyproline + NADP+ <=> L-1-Pyrroline-3-hydroxy-5-carboxylate + NADPH + H+ (R03293, EC 1.5.1.2). Catalysed by pyrroline-5-carboxylate reductase: HPOKI422_06125.
- L-4-Hydroxyglutamate semialdehyde => L-erythro-4-Hydroxyglutamate. L-erythro-4-Hydroxyglutamate + NADH + H+ <=> L-4-Hydroxyglutamate semialdehyde + NAD+ + H2O (R05051, EC 1.2.1.88). Catalysed by RHH-type transcriptional regulator, proline utilization regulon repressor / proline dehydrogenase / delta 1-pyrroline-5-carboxylate dehydrogenase: HPOKI422_00545.
- L-erythro-4-Hydroxyglutamate => (4R)-4-Hydroxy-2-oxoglutarate. L-erythro-4-Hydroxyglutamate + 2-Oxoglutarate <=> (4R)-4-Hydroxy-2-oxoglutarate + L-Glutamate (R05052, EC 2.6.1.1). Catalysed by aspartate aminotransferase: HPOKI422_03665.
- L-1-Pyrroline-3-hydroxy-5-carboxylate => L-erythro-4-Hydroxyglutamate. L-1-Pyrroline-3-hydroxy-5-carboxylate + NAD+ + 2 H2O <=> L-erythro-4-Hydroxyglutamate + NADH + H+ (R04444, EC 1.2.1.88). Catalysed by RHH-type transcriptional regulator, proline utilization regulon repressor / proline dehydrogenase / delta 1-pyrroline-5-carboxylate dehydrogenase: HPOKI422_00545.
- L-1-Pyrroline-3-hydroxy-5-carboxylate => L-erythro-4-Hydroxyglutamate. L-1-Pyrroline-3-hydroxy-5-carboxylate + NADP+ + 2 H2O <=> L-erythro-4-Hydroxyglutamate + NADPH + H+ (R04445, EC 1.2.1.88). Catalysed by RHH-type transcriptional regulator, proline utilization regulon repressor / proline dehydrogenase / delta 1-pyrroline-5-carboxylate dehydrogenase: HPOKI422_00545.

[Modules complete in this genome]
- Proline degradation, proline => glutamate (M00970)
